One subsystem of YH_bin_26_pep (JianfengLiu1/Biohydrogen_GEMs_iMeta), a genome-scale metabolic model of an organism or community that the file does not name: 76 reactions and 52 genes.
The model file names no subsystems; reactions are grouped by the subsystem or pathway that their identifiers have in BiGG, VMH, KEGG or MetaCyc, so a group may be only a fragment of its pathway.

- 4-amino-4-deoxychorismate -> 4-Aminobenzoate + H+ + Pyruvate in the cytosol. 4-aminobenzoate synthase (EC 4.1.3.38), encoded by YH_bin_26_GM001798.
- 4-Aminobenzoate + 6-hydroxymethyl-dihydropterin pyrophosphate -> Dihydropteroate + Diphosphate in the cytosol. Dihydropteroate synthase (EC 2.5.1.15), encoded by YH_bin_26_GM000035.
- ATP + Dihydropteroate + L-Glutamate -> ADP + 7,8-Dihydrofolate + H+ + Phosphate in the cytosol. Dihydrofolate synthase (EC 6.3.2.12, 6.3.2.17), no gene assigned.
- 7,8-Dihydrofolate + H+ + Nicotinamide adenine dinucleotide phosphate - reduced <-> Nicotinamide adenine dinucleotide phosphate + 5,6,7,8-Tetrahydrofolate in the cytosol. Dihydrofolate reductase (EC 1.5.1.3), encoded by YH_bin_26_GM000035.
- Glyceraldehyde 3-phosphate + H+ + Pyruvate -> CO2 + 1-deoxy-D-xylulose 5-phosphate in the cytosol. 1-deoxy-D-xylulose 5-phosphate synthase (EC 2.2.1.7), no gene assigned.
- 1-deoxy-D-xylulose 5-phosphate + H+ + Nicotinamide adenine dinucleotide phosphate - reduced -> 2-C-methyl-D-erythritol 4-phosphate + Nicotinamide adenine dinucleotide phosphate in the cytosol. 1-deoxy-D-xylulose reductoisomerase (EC 1.1.1.267), encoded by YH_bin_26_GM001604.
- 2-C-methyl-D-erythritol 4-phosphate + CTP + H+ -> 4-(cytidine 5'-diphospho)-2-C-methyl-D-erythritol + Diphosphate in the cytosol. 2-C-methyl-D-erythritol 4-phosphate cytidylyltransferase (EC 2.7.7.60), encoded by YH_bin_26_GM001999.
- 1-deoxy-D-xylulose 5-phosphate + Nicotinamide adenine dinucleotide + O-Phospho-4-hydroxy-L-threonine -> CO2 + 2 H2O + H+ + Nicotinamide adenine dinucleotide - reduced + Pyridoxine 5'-phosphate + Phosphate in the cytosol. Pyridoxine 5'-phosphate synthase, encoded by YH_bin_26_GM000418 or YH_bin_26_GM000419.
- Nicotinamide adenine dinucleotide + Pyridoxine 5'-phosphate -> H+ + Nicotinamide adenine dinucleotide - reduced + Pyridoxal 5'-phosphate in the cytosol. Pyridoxine 5'-phosphate oxidase (anaerboic, no gene assigned.
- D-Alanine + Pyridoxal 5'-phosphate -> Pyridoxamine 5'-phosphate + Pyruvate in the cytosol. D-alanine transaminase, encoded by YH_bin_26_GM001418.
- L-Alanine + Pyridoxal 5'-phosphate -> Pyridoxamine 5'-phosphate + Pyruvate in the cytosol. Alanine transaminase, encoded by YH_bin_26_GM001418.
- H2O + Pyridoxal 5'-phosphate -> Phosphate + Pyridoxal in the cytosol. Pyridoxal 5-phosphate phosphatase (EC 3.1.3.74), encoded by YH_bin_26_GM001615.
- ATP + L-Cysteine + 1-deoxy-D-xylulose 5-phosphate + L-Tyrosine -> 4-Hydroxy-benzyl alcohol + 4-Methyl-5-(2-phosphoethyl)-thiazole + L-Alanine + AMP + CO2 + H2O + H+ + Diphosphate in the cytosol. Thiazole phosphate synthesis, encoded by YH_bin_26_GM000285.
- 2-Methyl-4-amino-5-hydroxymethylpyrimidine diphosphate + 4-Methyl-5-(2-phosphoethyl)-thiazole + H+ -> Diphosphate + Thiamin monophosphate in the cytosol. Thiamine-phosphate diphosphorylase (EC 2.5.1.3), encoded by YH_bin_26_GM001046.
- ATP + Thiamin monophosphate -> ADP + Thiamine diphosphate in the cytosol. Thiamine-phosphate kinase (EC 2.7.4.16), encoded by YH_bin_26_GM001881.
- 5-amino-1-(5-phospho-D-ribosyl)imidazole + H2O + Nicotinamide adenine dinucleotide -> 4-Amino-2-methyl-5-phosphomethylpyrimidine + 2 Formate + 3 H+ + Nicotinamide adenine dinucleotide - reduced in the cytosol. 4-amino-2-methyl-5-phosphomethylpyrimidine synthetase, encoded by YH_bin_26_GM001880.
- 4-Amino-2-methyl-5-phosphomethylpyrimidine + ATP -> 2-Methyl-4-amino-5-hydroxymethylpyrimidine diphosphate + ADP in the cytosol. Phosphomethylpyrimidine kinase (EC 2.7.4.7), encoded by YH_bin_26_GM001046.
- L-Aspartate + H+ -> Beta-Alanine + CO2 in the cytosol. Aspartate 1-decarboxylase (EC 4.1.1.11, 4.1.1.15), encoded by YH_bin_26_GM002423.
- Beta-Alanine + ATP + (R)-Pantoate -> AMP + H+ + (R)-Pantothenate + Diphosphate in the cytosol. Pantothenate synthase (EC 6.3.2.1), encoded by YH_bin_26_GM002384.
- ATP + (R)-Pantothenate -> D-4'-Phosphopantothenate + ADP + H+ in the cytosol. Pantothenate kinase (EC 2.7.1.33), no gene assigned.
- D-4'-Phosphopantothenate + CTP + L-Cysteine -> N-((R)-4-Phosphopantothenoyl)-L-cysteine + CMP + H+ + Diphosphate in the cytosol. Phosphopantothenate-cysteine ligase (EC 6.3.2.5), encoded by YH_bin_26_GM000804 or YH_bin_26_GM000805.
- N-((R)-4-Phosphopantothenoyl)-L-cysteine + H+ -> CO2 + Pantetheine 4'-phosphate in the cytosol. Phosphopantothenoylcysteine decarboxylase (EC 4.1.1.36), encoded by YH_bin_26_GM000804 or YH_bin_26_GM000805.
- D-Ribulose 5-phosphate -> 3,4-dihydroxy-2-butanone 4-phosphate + Formate in the cytosol. 3,4-Dihydroxy-2-butanone-4-phosphate synthase (EC 4.1.99.12), encoded by YH_bin_26_GM002243.
- 4-(1-D-Ribitylamino)-5-aminouracil + 3,4-dihydroxy-2-butanone 4-phosphate -> 6,7-Dimethyl-8-(1-D-ribityl)lumazine + 2 H2O + Phosphate in the cytosol. Riboflavin synthase (EC 2.5.1.78, 2.5.1.9), encoded by YH_bin_26_GM001489.
- 2 6,7-Dimethyl-8-(1-D-ribityl)lumazine -> 4-(1-D-Ribitylamino)-5-aminouracil + Riboflavin C17H20N4O6 in the cytosol. Riboflavin synthase (EC 2.5.1.9), encoded by YH_bin_26_GM001489.
- ATP + Riboflavin C17H20N4O6 -> ADP + FMN C17H19N4O9P + H+ in the cytosol. Riboflavin kinase (EC 2.7.1.26), encoded by YH_bin_26_GM001684.
- ATP + FMN C17H19N4O9P + H+ -> Flavin adenine dinucleotide oxidized + Diphosphate in the cytosol. FMN adenylyltransferase (EC 2.7.7.2), encoded by YH_bin_26_GM001684.
- FMN C17H19N4O9P + H+ + Nicotinamide adenine dinucleotide phosphate - reduced -> Reduced FMN + Nicotinamide adenine dinucleotide phosphate in the cytosol. FMN reductase (EC 1.5.1.-, 1.5.1.38, 1.5.1.39), no gene assigned.
- ATP + Dephospho-CoA -> ADP + Coenzyme A + H+ in the cytosol. Dephospho-CoA kinase (EC 2.7.1.24), encoded by YH_bin_26_GM001764.
- D-Erythrose 4-phosphate + H2O + Nicotinamide adenine dinucleotide <-> 4-Phospho-D-erythronate + 2 H+ + Nicotinamide adenine dinucleotide - reduced in the cytosol. Erythrose 4-phosphate dehydrogenase (EC 1.2.1.72), encoded by YH_bin_26_GM001784.
- 4-Phospho-D-erythronate + Nicotinamide adenine dinucleotide <-> H+ + Nicotinamide adenine dinucleotide - reduced + 2-Oxo-3-hydroxy-4-phosphobutanoate in the cytosol. Erythronate 4-phosphate (4per) dehydrogenase (EC 1.1.1.290), no gene assigned.
- L-Glutamate + 2-Oxo-3-hydroxy-4-phosphobutanoate <-> 2-Oxoglutarate + O-Phospho-4-hydroxy-L-threonine in the cytosol. O-Phospho-4-hydroxy-L-threonine:2-oxoglutarate aminotransferase (EC 2.6.1.52), encoded by YH_bin_26_GM001011.
- ATP + GDP -> AMP + H+ + Guanosine 3',5'-bis(diphosphate) in the cytosol. GDP diphosphokinase (EC 2.7.6.5), no gene assigned.
- H2O + Guanosine 3',5'-bis(diphosphate) -> GDP + Diphosphate in the cytosol. Guanosine-3',5'-bis(diphosphate) 3'-diphosphatase (EC 3.1.7.2), encoded by YH_bin_26_GM001411.
- Reduced glutathione + H2O -> Cys Gly + L-Glutamate in the periplasm. Glutathione hydralase (periplasmic) (EC 3.4.19.13), encoded by YH_bin_26_GM000648.
- GTP + H2O -> 2-Amino-4-hydroxy-6-(erythro-1,2,3-trihydroxypropyl)dihydropteridine triphosphate + Formate + H+ in the cytosol. GTP cyclohydrolase I (EC 3.5.4.16), no gene assigned.
- 2-Amino-4-hydroxy-6-(erythro-1,2,3-trihydroxypropyl)dihydropteridine triphosphate + H2O -> Dihydroneopterin monophosphate + H+ + Diphosphate in the cytosol. Dihydroneopterin triphosphate pyrophosphatase (EC 3.6.1.67), encoded by YH_bin_26_GM002134 or YH_bin_26_GM002398.
- Dihydroneopterin monophosphate + H2O -> Dihydroneopterin + Phosphate in the cytosol. Dihydroneopterin monophosphate dephosphorylase (EC 3.6.1.-), encoded by YH_bin_26_GM002134 or YH_bin_26_GM002398.
- Dihydroneopterin <-> 6-hydroxymethyl dihydropterin + Glycolaldehyde in the cytosol. Dihydroneopterin aldolase reversible (EC 4.1.2.25), encoded by YH_bin_26_GM002412.
- 6-hydroxymethyl dihydropterin + ATP -> 6-hydroxymethyl-dihydropterin pyrophosphate + AMP + H+ in the cytosol. 6-hydroxymethyl-dihydropterin pyrophosphokinase (EC 2.7.6.3), encoded by YH_bin_26_GM001840.
- GTP + 3 H2O -> 2,5-Diamino-6-(ribosylamino)-4-(3H)-pyrimidinone 5'-phosphate + Formate + 2 H+ + Diphosphate in the cytosol. GTP cyclohydrolase II (25drapp) (EC 3.5.4.25), encoded by YH_bin_26_GM002243.
- 2,5-Diamino-6-(ribosylamino)-4-(3H)-pyrimidinone 5'-phosphate + H2O + H+ -> 5-Amino-6-(5'-phosphoribosylamino)uracil + Ammonium in the cytosol. Diaminohydroxyphosphoribosylaminopryrimidine deaminase (25drapp) (EC 3.5.4.26), no gene assigned.
- 5-Amino-6-(5'-phosphoribosylamino)uracil + H+ + Nicotinamide adenine dinucleotide phosphate - reduced -> 5-Amino-6-(5'-phosphoribitylamino)uracil + Nicotinamide adenine dinucleotide phosphate in the cytosol. 5-amino-6-(5-phosphoribosylamino)uracil reductase (EC 1.1.1.193), no gene assigned.
- 5-Amino-6-(5'-phosphoribitylamino)uracil + H2O -> 4-(1-D-Ribitylamino)-5-aminouracil + Phosphate in the cytosol. Pyrimidine phosphatase (EC 3.1.3.-, 3.1.3.104), no gene assigned.
- ATP + GTP -> AMP + Guanosine 3'-diphosphate 5'-triphosphate + H+ in the cytosol. GTP diphosphokinase (EC 2.7.6.5), no gene assigned.
- Guanosine 3'-diphosphate 5'-triphosphate + H2O -> GTP + Diphosphate in the cytosol. Guanosine 3'-diphosphate 5'-triphosphate 3'-diphosphatase (EC 3.1.7.2), encoded by YH_bin_26_GM001411.
- 4-Methyl-5-(2-hydroxyethyl)-thiazole + ATP -> 4-Methyl-5-(2-phosphoethyl)-thiazole + ADP + H+ in the cytosol. Hydroxyethylthiazole kinase (EC 2.7.1.50), encoded by YH_bin_26_GM000045.
- 4-Amino-5-hydroxymethyl-2-methylpyrimidine + ATP -> 4-Amino-2-methyl-5-phosphomethylpyrimidine + ADP + H+ in the cytosol. Hydroxymethylpyrimidine kinase (ATP) (EC 2.7.1.49), encoded by YH_bin_26_GM001046.
- 2-phospho-4-(cytidine 5'-diphospho)-2-C-methyl-D-erythritol -> 2-C-methyl-D-erythritol 2,4-cyclodiphosphate + CMP in the cytosol. 2-C-methyl-D-erythritol 2,4-cyclodiphosphate synthase (EC 4.6.1.12), encoded by YH_bin_26_GM002447.
- 2-C-methyl-D-erythritol 2,4-cyclodiphosphate + Nicotinamide adenine dinucleotide - reduced -> 1-hydroxy-2-methyl-2-(E)-butenyl 4-diphosphate + H2O + Nicotinamide adenine dinucleotide in the cytosol. 2C-methyl-D-erythritol 2,4 cyclodiphosphate dehydratase, encoded by YH_bin_26_GM001606.
- 1-hydroxy-2-methyl-2-(E)-butenyl 4-diphosphate + H+ + Nicotinamide adenine dinucleotide - reduced -> Dimethylallyl diphosphate + H2O + Nicotinamide adenine dinucleotide in the cytosol. 1-hydroxy-2-methyl-2-(E)-butenyl 4-diphosphate reductase (dmpp) (EC 1.17.1.2), encoded by YH_bin_26_GM001662.
- Dimethylallyl diphosphate + Isopentenyl diphosphate -> Geranyl diphosphate + Diphosphate in the cytosol. Dimethylallyltranstransferase (EC 2.5.1.1), encoded by YH_bin_26_GM000981.
- Geranyl diphosphate + Isopentenyl diphosphate -> Farnesyl diphosphate + Diphosphate in the cytosol. Geranyltranstransferase (EC 2.5.1.10), encoded by YH_bin_26_GM000981.
- Farnesyl diphosphate + 5 Isopentenyl diphosphate -> All-trans-Octaprenyl diphosphate + 5 Diphosphate in the cytosol. Octaprenyl pyrophosphate synthase (EC 2.5.1.90), encoded by YH_bin_26_GM000981.
- 1,4-Dihydroxy-2-naphthoate + H+ + All-trans-Octaprenyl diphosphate -> 2-Demethylmenaquinol 8 + CO2 + Diphosphate in the cytosol. 1,4-dihydroxy-2-naphthoate octaprenyltransferase (EC 2.5.1.74), encoded by YH_bin_26_GM001103 and YH_bin_26_GM001105.
- Farnesyl diphosphate + 8 Isopentenyl diphosphate + H+ -> 8 Diphosphate + Undecaprenyl diphosphate in the cytosol. Undecaprenyl diphosphate synthase (EC 2.5.1.31), encoded by YH_bin_26_GM001602.
- 1-hydroxy-2-methyl-2-(E)-butenyl 4-diphosphate + H+ + Nicotinamide adenine dinucleotide - reduced -> H2O + Isopentenyl diphosphate + Nicotinamide adenine dinucleotide in the cytosol. 1-hydroxy-2-methyl-2-(E)-butenyl 4-diphosphate reductase (ipdp) (EC 1.17.1.2), encoded by YH_bin_26_GM001662.
- 3-Methyl-2-oxobutanoate + H2O + 5,10-Methylenetetrahydrofolate -> 2-Dehydropantoate + 5,6,7,8-Tetrahydrofolate in the cytosol. 3-methyl-2-oxobutanoate hydroxymethyltransferase (EC 2.1.2.11), encoded by YH_bin_26_GM001839.
- 2-Dehydropantoate + H+ + Nicotinamide adenine dinucleotide phosphate - reduced -> Nicotinamide adenine dinucleotide phosphate + (R)-Pantoate in the cytosol. 2-dehydropantoate 2-reductase (EC 1.1.1.169), encoded by YH_bin_26_GM001285 or YH_bin_26_GM002288.
- H2O + Nicotinamide adenine dinucleotide -> AMP + 2 H+ + NMN in the cytosol. NAD diphosphatase (EC 3.6.1.22, 3.6.1.9), encoded by YH_bin_26_GM000230.
- H2O + NMN -> Ammonium + Nicotinate D-ribonucleotide in the cytosol. Nicotinamide-nucleotide amidase (EC 3.5.1.42), encoded by YH_bin_26_GM000372.
- ATP + Nicotinamide adenine dinucleotide -> ADP + H+ + Nicotinamide adenine dinucleotide phosphate in the cytosol. NAD kinase (EC 2.7.1.23), encoded by YH_bin_26_GM001561.
- H2O + Nicotinamide -> Nicotinate + Ammonium in the cytosol. Nicotinamidase (EC 3.5.1.19), no gene assigned.
- ATP + H2O + Nicotinate + 5-Phospho-alpha-D-ribose 1-diphosphate -> ADP + Nicotinate D-ribonucleotide + Phosphate + Diphosphate in the cytosol. Nicotinic acid mononucleotide pyrophosphorylase (EC 6.3.4.21), encoded by YH_bin_26_GM000666.
- O-Succinylbenzoyl-CoA -> Coenzyme A + 1,4-Dihydroxy-2-naphthoate in the cytosol. Naphthoate synthase (EC 4.1.3.36), encoded by YH_bin_26_GM000451.
- Dihydroxyacetone phosphate + Iminoaspartate -> 2 H2O + Phosphate + Quinolinate in the cytosol. Quinolinate synthase (EC 2.5.1.72), encoded by YH_bin_26_GM001692.
- 2 H+ + 5-Phospho-alpha-D-ribose 1-diphosphate + Quinolinate -> CO2 + Nicotinate D-ribonucleotide + Diphosphate in the cytosol. Nicotinate-nucleotide diphosphorylase (carboxylating) (EC 2.4.2.19), encoded by YH_bin_26_GM001256.
- L-Glutamate 1-semialdehyde <-> 5-Amino-4-oxopentanoate in the cytosol. Glutamate-1-semialdehyde aminotransferase (EC 5.4.3.8), encoded by YH_bin_26_GM000818 or YH_bin_26_GM002470.
- 2 5-Amino-4-oxopentanoate -> 2 H2O + H+ + Porphobilinogen in the cytosol. Porphobilinogen synthase (EC 4.2.1.24), encoded by YH_bin_26_GM001148.
- H2O + 4 Porphobilinogen -> Hydroxymethylbilane + 4 Ammonium in the cytosol. Hydroxymethylbilane synthase (EC 2.5.1.61, 4.3.1.8), encoded by YH_bin_26_GM001313.
- Hydroxymethylbilane -> H2O + Uroporphyrinogen III in the cytosol. Uroporphyrinogen-III synthase (EC 4.2.1.75), encoded by YH_bin_26_GM001312.
- 2 S-Adenosyl-L-methionine + Uroporphyrinogen III -> 2 S-Adenosyl-L-homocysteine + Dihydrosirohydrochlorin + H+ in the cytosol. Uroporphyrinogen methyltransferase (EC 2.1.1.107), encoded by YH_bin_26_GM001312.
- Dihydrosirohydrochlorin + Nicotinamide adenine dinucleotide -> H+ + Nicotinamide adenine dinucleotide - reduced + Sirohydrochlorin in the cytosol. Sirohydrochlorin dehydrogenase (NAD) (EC 1.3.1.76), encoded by YH_bin_26_GM000782.
- Fe2+ + Sirohydrochlorin -> 3 H+ + Siroheme in the cytosol. Sirohydrochlorin ferrochelatase (EC 4.99.1.4), encoded by YH_bin_26_GM000782.
- L-Glutamyl-tRNA(Glu) + H+ + Nicotinamide adenine dinucleotide phosphate - reduced -> L-Glutamate 1-semialdehyde + Nicotinamide adenine dinucleotide phosphate + TRNA (Glu) in the cytosol. Glutamyl-tRNA reductase (EC 1.2.1.70), no gene assigned.
- ATP + L-Glutamate + TRNA (Glu) -> AMP + L-Glutamyl-tRNA(Glu) + Diphosphate in the cytosol. Glutamyl-tRNA synthetase (EC 6.1.1.17, 6.1.1.24), no gene assigned.

Genes: YH_bin_26_GM001798, YH_bin_26_GM001418, YH_bin_26_GM001880, YH_bin_26_GM002423, YH_bin_26_GM002243, YH_bin_26_GM000035, YH_bin_26_GM001103, YH_bin_26_GM001105, YH_bin_26_GM002412, YH_bin_26_GM000981, YH_bin_26_GM001662, YH_bin_26_GM002134, YH_bin_26_GM002398, YH_bin_26_GM001764, YH_bin_26_GM001285, YH_bin_26_GM002288, YH_bin_26_GM001604, YH_bin_26_GM001784, YH_bin_26_GM001684, YH_bin_26_GM000818, YH_bin_26_GM002470, YH_bin_26_GM001411, YH_bin_26_GM000648, YH_bin_26_GM000045, YH_bin_26_GM001313, YH_bin_26_GM001046, YH_bin_26_GM001840, YH_bin_26_GM001606, YH_bin_26_GM002447, YH_bin_26_GM001999, YH_bin_26_GM001839, YH_bin_26_GM000230, YH_bin_26_GM001561, YH_bin_26_GM000666, YH_bin_26_GM000372, YH_bin_26_GM001256, YH_bin_26_GM000451, YH_bin_26_GM001011, YH_bin_26_GM002384, YH_bin_26_GM000418, YH_bin_26_GM000419, YH_bin_26_GM001148, YH_bin_26_GM000804, YH_bin_26_GM000805, YH_bin_26_GM001615, YH_bin_26_GM001692, YH_bin_26_GM001489, YH_bin_26_GM000782, YH_bin_26_GM000285, YH_bin_26_GM001881, YH_bin_26_GM001602, YH_bin_26_GM001312

Subsystem: Cofactor and Prosthetic Group Biosynthesis